Methylglyoxal Metabolism in an organism or community that the file does not name
Subsystem of SRR9222438.asm1 (Gibbons-Lab/2021_microbiome_course_data), a genome-scale metabolic model of an organism or community that the file does not name. It holds 4 reactions and 3 genes.
The model file names no subsystems; reactions are grouped by the subsystem or pathway that their identifiers have in BiGG, VMH, KEGG or MetaCyc, so a group may be only a fragment of its pathway.

1. Aminoacetone:oxygen oxidoreductase(deaminating)(flavin-containing) (AACTOOR), EC 1.4.3.21, 1.4.3.4, 1.4.3.6
   Aminoacetone + H2O + O2 → Hydrogen peroxide + Methylglyoxal + Ammonium  (cytosol)
   Genes: k141_27_103
   Rhea 28186, 28187; KEGG R02529; MetaNetX MNXR95149

2. Lactoylglutathione lyase (LGTHL), EC 4.4.1.5
   Reduced glutathione + Methylglyoxal → (R)-S-Lactoylglutathione  (cytosol)
   Genes: k141_37_311
   Rhea 19069, 19070; KEGG R02530; MetaNetX MNXR100355

3. Lacaldehyde reductase (R-propane-1,2-diol forming) (LCARR), EC 1.1.1.77
   H+ + D-Lactaldehyde + Nicotinamide adenine dinucleotide - reduced ⇌ (R)-Propane-1,2-diol + Nicotinamide adenine dinucleotide  (cytosol)
   Genes: k141_52_92
   Rhea 23872, 23873; KEGG R03080; MetaNetX MNXR95713

4. Methylglyoxal synthase (MGSA), EC 4.2.3.3
   Dihydroxyacetone phosphate → Methylglyoxal + Phosphate  (cytosol)
   Genes: none (spontaneous)
   Rhea 17937, 17938; KEGG R01016; MetaNetX MNXR101551